# Galactose metabolism - Sphingomonas sp. So64.6b
KEGG pathway spso00052
Organism: Sphingomonas sp. So64.6b (Prokaryotes > Bacteria > Alphaproteobacteria > Sphingomonas)
Derived from the reference map by orthology, which does not show that the pathway is active here.
Only part of this genome's gene assignments is listed here.
Class: Metabolism > Carbohydrate metabolism

Reactions:
- UDP-alpha-D-galactose <=> UDP-glucose. UDP-glucose <=> UDP-alpha-D-galactose (R00291, EC 5.1.3.2). Catalysed by UDP-glucose 4-epimerase: galE (G4G27_16440).
- alpha-D-Glucose <=> alpha-D-Glucose 6-phosphate. ATP + alpha-D-Glucose <=> ADP + alpha-D-Glucose 6-phosphate (R01786, EC 2.7.1.2). Catalysed by glucokinase: glk (G4G27_07430).
- D-Glucose 1-phosphate <=> UDP-glucose. UTP + D-Glucose 1-phosphate <=> Diphosphate + UDP-glucose (R00289, EC 2.7.7.9). Catalysed by UTP--glucose-1-phosphate uridylyltransferase: galU (G4G27_10850).
